W292_S349.asm1 (Gibbons-Lab/2023_cdiff_venturelli): Arginine and proline metabolism
Organism: an organism or community that the file does not name
24 reactions and 29 genes.
The model file names no subsystems; reactions are grouped by the subsystem or pathway that their identifiers have in BiGG, VMH, KEGG or MetaCyc, so a group may be only a fragment of its pathway.

- 4-Aminobutanal + H2O + NAD+ => 4-Aminobutanoate + 2 H+ + NADH in the cytosol. Aminobutyraldehyde dehydrogenase (EC 1.2.1.-, 1.2.1.19, 1.2.1.3), encoded by W292_S349_k141_99_134. Rhea 19105, 19106; KEGG R02549; MetaNetX MNXR95191.
- 4-Aminobutanoate + 2-Oxoglutarate => L-Glutamate + Succinic semialdehyde in the cytosol. 4-aminobutyrate transaminase (EC 2.6.1.19), encoded by W292_S349_k141_99_90. Rhea 23352, 23353; KEGG R01648; MetaNetX MNXR95186.
- N2-Acetyl-L-ornithine + 2-Oxoglutarate <=> N-Acetyl-L-glutamate 5-semialdehyde + L-Glutamate in the cytosol. Acetylornithine transaminase (EC 2.6.1.11), encoded by W292_S349_k141_25_36. Rhea 18049, 18050; KEGG R02283; MetaNetX MNXR95388.
- N-Acetyl-L-glutamate 5-semialdehyde + NADP+ + Phosphate <=> N-Acetyl-L-glutamyl 5-phosphate + H+ + NADPH in the cytosol. N-acetyl-g-glutamyl-phosphate reductase (EC 1.2.1.38), encoded by W292_S349_k141_25_39. Rhea 21588, 21589; KEGG R03443; MetaNetX MNXR95530.
- 2-Oxoglutarate + Ornithine <=> L-Glutamate 5-semialdehyde + L-Glutamate in the cytosol. Ornithine transaminase (EC 2.6.1.13), no gene assigned. Rhea 25160, 25161; KEGG R00667; MetaNetX MNXR102220.
- L-Glutamate 5-semialdehyde => 1-Pyrroline-5-carboxylate + H2O + H+ in the cytosol. L-glutamate 5-semialdehyde dehydratase (spontaneous), spontaneous (no gene). Rhea 28234, 28235; KEGG R03314; MetaNetX MNXR99897.
- 1-Pyrroline-5-carboxylate + 2 H+ + NADPH => NADP+ + L-Proline in the cytosol. Pyrroline-5-carboxylate reductase (EC 1.5.1.2), encoded by W292_S349_k141_43_108 or W292_S349_k141_95_194. Rhea 14109, 14110; KEGG R01251; MetaNetX MNXR102302.
- Ornithine <=> Ammonium + L-Proline in the cytosol. Ornithine cyclodeaminase (EC 4.3.1.12), encoded by W292_S349_k141_63_170. Rhea 24368, 24369; KEGG R00671; MetaNetX MNXR102218.
- L-Proline <=> D-Proline + H+ in the cytosol. PROR, encoded by W292_S349_k141_25_33 or W292_S349_k141_43_63 or W292_S349_k141_63_84 or W292_S349_k141_80_29.
- H2O + NAD+ + Succinic semialdehyde => 2 H+ + NADH + Succinate in the cytosol. Succinate-semialdehyde dehydrogenase (NAD) (EC 1.2.1.16, 1.2.1.24), encoded by W292_S349_k141_67_386. Rhea 13217, 13218; KEGG R00713; MetaNetX MNXR104540.
- H2O + NADP+ + Succinic semialdehyde => 2 H+ + NADPH + Succinate in the cytosol. Succinate-semialdehyde dehydrogenase (NADP) (EC 1.2.1.16, 1.2.1.79), encoded by W292_S349_k141_63_205 or W292_S349_k141_67_386. Rhea 13213, 13214; KEGG R00714; MetaNetX MNXR104541.
- N-Acetyl-L-glutamate + ATP => N-Acetyl-L-glutamyl 5-phosphate + ADP in the cytosol. Acetylglutamate kinase (EC 2.7.2.8), encoded by W292_S349_k141_25_37. Rhea 14629, 14630; KEGG R02649; MetaNetX MNXR95256.
- N2-Acetyl-L-ornithine + H2O => Acetate + Ornithine in the cytosol. Acetylornithine deacetylase (EC 3.5.1.14, 3.5.1.16), encoded by W292_S349_k141_80_12 or W292_S349_k141_87_97 or W292_S349_k141_95_588. Rhea 15941, 15942; KEGG R00669; MetaNetX MNXR95377.
- Carbamoyl phosphate + Ornithine <=> L-Citrulline + H+ + Phosphate in the cytosol. Ornithine carbamoyltransferase (EC 2.1.3.3), encoded by W292_S349_k141_25_35. Rhea 19513, 19514; KEGG R01398; MetaNetX MNXR102137.
- L-Aspartate + ATP + L-Citrulline => AMP + N(omega)-(L-Arginino)succinate + H+ + Diphosphate in the cytosol. Argininosuccinate synthase (EC 6.3.4.5), encoded by W292_S349_k141_60_195. Rhea 10932, 10933; KEGG R01954; MetaNetX MNXR138060.
- N(omega)-(L-Arginino)succinate <=> L-Arginine + Fumarate in the cytosol. Argininosuccinate lyase (EC 4.3.2.1), encoded by W292_S349_k141_67_224. Rhea 24020, 24021; KEGG R01086; MetaNetX MNXR138059.
- L-Arginine + H+ => Agmatine + CO2 in the cytosol. Arginine decarboxylase (EC 4.1.1.19), encoded by W292_S349_k141_45_138 or W292_S349_k141_62_13. Rhea 17641, 17642; KEGG R00566; MetaNetX MNXR95940.
- Agmatine + H2O => Putrescine + Urea in the cytosol. Agmatinase (EC 3.5.3.11), encoded by W292_S349_k141_62_16. Rhea 13929, 13930; KEGG R01157; MetaNetX MNXR95554.
- S-Adenosylmethioninamine + Putrescine => 5-Methylthioadenosine + H+ + Spermidine in the cytosol. Spermidine synthase (EC 2.5.1.16), encoded by W292_S349_k141_62_15. Rhea 12721, 12722; KEGG R01920; MetaNetX MNXR95860.
- 5-Methylthioadenosine + H2O => 5-Methylthio-D-ribose + Adenine in the cytosol. Methylthioadenosine nucleosidase (EC 3.2.2.16, 3.2.2.9), encoded by W292_S349_k141_67_113. Rhea 13617, 13618; KEGG R01401; MetaNetX MNXR101744.
- 5-Methylthio-D-ribose + ATP => 5-Methylthio-5-deoxy-D-ribose 1-phosphate + ADP + H+ in the cytosol. 5-methylthioribose kinase (EC 2.7.1.100), no gene assigned. Rhea 22312, 22313; KEGG R04143; MetaNetX MNXR101760.
- 5-Methylthio-5-deoxy-D-ribose 1-phosphate <=> 5-Methylthio-5-deoxy-D-ribulose 1-phosphate in the cytosol. 5-methylthioribose-1-phosphate isomerase (EC 5.3.1.23), no gene assigned. Rhea 19989, 19990; KEGG R04420; MetaNetX MNXR101759.
- S-Adenosyl-L-methionine + H+ => S-Adenosylmethioninamine + CO2 in the cytosol. Adenosylmethionine decarboxylase (EC 4.1.1.50), encoded by W292_S349_k141_62_14. Rhea 15981, 15982; KEGG R00178; MetaNetX MNXR95455.
- 2 ATP + L-Glutamine + H2O + Bicarbonate => 2 ADP + Carbamoyl phosphate + L-Glutamate + 2 H+ + Phosphate in the cytosol. Carbamoyl-phosphate synthase (glutamine-hydrolysing) (EC 6.3.5.5), encoded by W292_S349_k141_52_2 or W292_S349_k141_53_2 or (W292_S349_k141_52_2 and W292_S349_k141_52_3) or (W292_S349_k141_52_3 and W292_S349_k141_53_2). Rhea 18633, 18634; KEGG R00575; MetaNetX MNXR96485.